C5-Branched dibasic acid metabolism - Aeromonas hydrophila subsp. hydrophila ATCC 7966
KEGG pathway aha00660
Organism: Aeromonas hydrophila subsp. hydrophila ATCC 7966 (Prokaryotes > Bacteria > other Gammaproteobacteria > Aeromonas)
Derived from the reference map by orthology, which does not show that the pathway is active here.
Class: Metabolism > Carbohydrate metabolism

[Isoleucine biosynthesis, pyruvate => 2-oxobutanoate (module M00535, partly present)]
(1) Pyruvate => (R)-2-Methylmalate. Reaction R07399. No gene is listed for this step.
(2) (R)-2-Methylmalate <=> 2-Methylmaleate. (R)-2-Methylmalate <=> 2-Methylmaleate + H2O (R03896, EC 4.2.1.35). Catalysed by 3-isopropylmalate/(R)-2-methylmalate dehydratase large subunit: leuC (AHA_0880); 3-isopropylmalate/(R)-2-methylmalate dehydratase small subunit: leuD (AHA_0879).
(3) 2-Methylmaleate <=> D-erythro-3-Methylmalate. 2-Methylmaleate + H2O <=> D-erythro-3-Methylmalate (R03898, EC 4.2.1.35). Catalysed by 3-isopropylmalate/(R)-2-methylmalate dehydratase large subunit: leuC; 3-isopropylmalate/(R)-2-methylmalate dehydratase small subunit: leuD.
(4) D-erythro-3-Methylmalate <=> 2-Oxobutanoate. 2-Oxobutanoate + CO2 + NADH + H+ <=> D-erythro-3-Methylmalate + NAD+ (R00994, EC 1.1.1.85). Catalysed by 3-isopropylmalate dehydrogenase: leuB (AHA_0881).

[Further reactions]
  Pyruvate => (S)-2-Acetolactate. (S)-2-Acetolactate + CO2 <=> 2 Pyruvate (R00226, EC 2.2.1.6). Catalysed by acetolactate synthase I/II/III large subunit: ilvB-1 (AHA_0887), ilvB-2 (AHA_4204), alsS (AHA_1126); acetolactate synthase I/III small subunit: ilvN (AHA_0889).
  (S)-2-Acetolactate => (R)-Acetoin. (S)-2-Acetolactate <=> (R)-Acetoin + CO2 (R02948, EC 4.1.1.5). Catalysed by acetolactate decarboxylase: budA (AHA_1125).
  Itaconate <=> Itaconyl-CoA. ATP + Itaconate + CoA <=> ADP + Orthophosphate + Itaconyl-CoA (R02404, EC 6.2.1.5). Catalysed by succinyl-CoA synthetase alpha subunit: AHA_1930; succinyl-CoA synthetase beta subunit: AHA_1929.
